Others in Salmonella enterica subsp enterica serovar Agona str 32 A 00
Subsystem of AGORA2 Salmonella enterica subsp enterica serovar Agona str 32 A 00, a genome-scale metabolic model of Salmonella enterica subsp enterica serovar Agona str 32 A 00, version 2.01. It holds 7 reactions and 10 genes.

reaction | equation | compartment | EC | gene rule | PMID
Carnityl-CoA dehydratse | L-Carnitinyl-CoA <=> crotonobetainyl-CoA + Water | cytosol | 4.2.1.149 | SA32_RS07820 or WP_000004376.1 | -
2,3-dihydroxybenzoate adenylate synthase | 2,3-Dihydroxybenzoate + ATP + proton => (2,3-Dihydroxybenzoyl)adenylate + Diphosphate | cytosol | 2.7.7.58 | SA32_RS28625 | -
Protein arginine iminohydrolase | L-Arginyl-Protein + Water + proton <=> Ammonium + Protein L-citrulline | cytosol | - | SA32_RS13440 | -
NADPH protein-disulfide oxidoreductase | Nicotinamide adenine dinucleotide phosphate + Protein dithiol <=> proton + Nicotinamide adenine dinucleotide phosphate - reduced + Protein disulfide | cytosol | - | SA32_RS08765 | -
Tricarballylate oxidase | Ubiquinone-8 + Tricarballylate => cis-Aconitate + Ubiquinol-8 | cytosol | - | SA32_RS28710 and SA32_RS28715 | -
triphosphoribosyl-dephospho-CoA synthase | ATP + Dephospho-CoA + proton <=> Adenine + 2-(5-triphosphoribosyl)-3-dephospho-CoA | cytosol | - | SA32_RS14660 or WP_000706208.1 | -
Peptide-methionine thioredoxin-disulfide S-oxidoreductase | Water + Peptide-L-methionine + Oxidized thioredoxin <=> Peptide-L-methionine (R)-S-oxide + Reduced thioredoxin | cytosol | - | SA32_RS15320 | -

Genes: SA32_RS07820, WP_000004376.1, SA32_RS28625, SA32_RS13440, SA32_RS08765, SA32_RS28710, SA32_RS28715, SA32_RS14660, WP_000706208.1, SA32_RS15320